Model Exported from COBRA Toolbox (hongzhonglu/yeast_GEM_multi_omics_analysis): Glycosylphosphatidylinositol (gpi)-anchor biosynthesis
Organism: Saccharomyces cerevisiae S288C
4 reactions and 6 genes.

1. acylation of GPI inositol at 2 position, GPI-anchor assembly, step 3
   6-(alpha-D-glucosaminyl)-1-phosphatidyl-1D-myo-inositol + palmitoyl-CoA <-> 6-(alpha-D-glucosaminyl)-O-acyl-1-phosphatidyl-1D-myo-inositol + coenzyme A  (cytoplasm)
   Genes: GWT1 [YJL091C]

2. GPI-anchor assembly, step 5
   6-(alpha-D-glucosaminyl)-O-acyl-1-phosphatidyl-1D-myo-inositol + dolichyl D-mannosyl phosphate <-> 6-O-[alpha-D-mannosyl-(1->4)-alpha-D-glucosaminyl]-O-acyl-1-phosphatidyl-1D-myo-inositol + dolichyl phosphate  (cytoplasm)
   Genes: PBN1 [YCL052C] and GPI14 [YJR013W]

3. GPI-anchor assembly, step 7
   6-O-{2-O-[(2-aminoethyl)phosphoryl]-alpha-D-mannosyl-(1->4)-alpha-D-glucosaminyl}-O-acyl-1-phosphatidyl-1D-myo-inositol + dolichyl D-mannosyl phosphate <-> 6-O-{alpha-D-mannosyl-(1->6)-2-O-[(2-aminoethyl)phosphoryl]-alpha-D-mannosyl-(1->4)-alpha-D-glucosaminyl}-O-acyl-1-phosphatidyl-1D-myo-inositol + dolichyl phosphate  (cytoplasm)
   Genes: GPI18 [YBR004C]

4. GPI-anchor assembly, step 9
   6-O-{alpha-D-mannosyl-(1->2)-alpha-D-mannosyl-(1->6)-2-O-[(2-aminoethyl)phosphoryl]-alpha-D-mannosyl-(1->4)-alpha-D-glucosaminyl}-O-acyl-1-phosphatidyl-1D-myo-inositol + phosphatidylethanolamine backbone <-> 6-[6-(2-aminoethylphosphoryl)-alpha-mannosyl-(1->6)-2-(2-aminoethylphosphoryl)-alpha-mannosyl-(1->6)-alpha-2-(2-aminoethylphosphoryl)mannosyl-(1->4)-alpha-glucosaminyl]-O-acyl-1-phosphatidyl-1D-myo-inositol + diglyceride backbone  (cytoplasm)
   Genes: GPI11 [YDR302W] or GPI13 [YLL031C]

Genes: GWT1, PBN1, GPI14, GPI18, GPI11, GPI13